Purine metabolism in Helicobacter pylori (strain 51)
Subsystem of Path2Models BMID000000142486, a genome-scale metabolic model of Helicobacter pylori (strain 51). It holds 58 reactions and 36 genes.
The model assigns no subsystems; reactions are grouped by the KEGG pathway of their KEGG reaction, so a group may be only a fragment of its pathway. Arrows are two-way because the pipeline did not curate directions.

- H(+) + AMP + 5-phosphoribosyl diphosphate <=> ATP + D-ribose 5-phosphate in the intracellular. ATP:D-ribose-5-phosphate diphosphotransferase (EC 2.7.6.1), encoded by KHP_0584.
- alpha-D-ribose 1-phosphate(2-) <=> D-ribose 5-phosphate in the intracellular. D-Ribose 1,5-phosphomutase (EC 5.4.2.2, 5.4.2.7), encoded by KHP_1076 or KHP_1171.
- H(+) + N(1)-(5-phospho-D-ribosyl)glycinamide(1-) + ADP + phosphate <=> glycine + ATP + 5-phosphonato-D-ribosylaminium(1-) in the intracellular. 5-Phospho-D-ribosylamine:glycine ligase (ADP-forming) (EC 6.3.4.13), encoded by KHP_1114.
- (2S)-2-[5-amino-1-(5-O-phosphonato-beta-D-ribosyl)imidazole-4-carboxamido]succinate <=> 5-amino-1-(5-phospho-D-ribosyl)imidazole-4-carboxamide(2-) + fumarate(2-) in the intracellular. 1-(5'-Phosphoribosyl)-5-amino-4-(N-succinocarboxamide)-imidazole AMP-lyase (EC 4.3.2.2), encoded by KHP_1013.
- 5-phosphoribosyl diphosphate + 5-amino-4-imidazolecarboxyamide <=> diphosphate(3-) + 5-amino-1-(5-phospho-D-ribosyl)imidazole-4-carboxamide(2-) in the intracellular. 1-(5'-Phosphoribosyl)-5-amino-4-imidazolecarboxamide:pyrophosphate phosphoribosyltransferase (EC 2.4.2.7), encoded by KHP_0746.
- ATP + A 3'-phosphopolynucleotide <=> diphosphate(3-) + A 3'-phosphopolynucleotide in the intracellular. ATP:polynucleotide adenylyltransferase (EC 2.7.7.19, 2.7.7.48, 2.7.7.6), encoded by KHP_0551 or KHP_1092 or KHP_1186.
- A 3'-phosphopolynucleotide + phosphate <=> A 3'-phosphopolynucleotide + ADP in the intracellular. polyribonucleotide:phosphate adenylyltransferase (EC 2.7.7.8), encoded by KHP_1110.
- A 3'-phosphopolynucleotide + phosphate <=> GDP(2-) + A 3'-phosphopolynucleotide in the intracellular. polyribonucleotide:phosphate guanylyltransferase (EC 2.7.7.8), encoded by KHP_1110.
- A 3'-phosphopolynucleotide + GTP <=> diphosphate(3-) + A 3'-phosphopolynucleotide in the intracellular. GTP:RNA guanylyltransferase (DNA-directed) (EC 2.7.7.48, 2.7.7.6), encoded by KHP_0551 or KHP_1092 or KHP_1186.
- diphosphate(3-) + DNA <=> dATP + DNA in the intracellular. Deoxyadenosine 5'-triphosphate:DNA deoxynucleotidyltransferase (DNA-directed) (EC 2.7.7.7), encoded by KHP_0413 or KHP_0608 or KHP_0816 or KHP_1127 or KHP_1143 or KHP_1311 or KHP_1321 or KHP_1400.
- ATP + dADP <=> dATP + ADP in the intracellular. ATP:dADP phosphotransferase (EC 2.7.4.6), encoded by KHP_0197.
- pyruvate + dATP <=> H(+) + dADP + phosphoenolpyruvate in the intracellular. dATP:pyruvate 2-O-phosphotransferase (EC 2.7.1.40), encoded by KHP_0197.
- thioredoxin + ADP <=> thioredoxin disulfide + H2O + dADP in the intracellular. 2'-Deoxyadenosine 5'-diphosphate:oxidized-thioredoxin 2'-oxidoreductase (EC 1.17.4.1), encoded by KHP_0645 or KHP_0991.
- dADP + ADP <=> ATP + dAMP in the intracellular. ATP:dAMP phosphotransferase (EC 2.7.4.11, 2.7.4.3), encoded by KHP_0702.
- H2O + dAMP <=> 2'-deoxyadenosine + phosphate in the intracellular. 2'-Deoxyadenosine 5'-monophosphate phosphohydrolase (EC 3.1.3.5), encoded by KHP_0868.
- adenine + 2-deoxy-alpha-D-ribose 1-phosphate(2-) <=> 2'-deoxyadenosine + phosphate in the intracellular. Deoxyadenosine:orthophosphate ribosyltransferase (EC 2.4.2.1, 2.4.2.4), encoded by KHP_1075.
- H(+) + dAMP + ADP <=> ATP + 2'-deoxyadenosine in the intracellular. ATP:deoxyadenosine 5'-phosphotransferase (EC 2.7.1.74, 2.7.1.76), encoded by KHP_0868.
- thioredoxin + GDP(2-) <=> thioredoxin disulfide + H2O + dGDP in the intracellular. 2'-Deoxyguanosine 5'-diphosphate:oxidized-thioredoxin 2'-oxidoreductase (EC 1.17.4.1), encoded by KHP_0645 or KHP_0991.
- dGDP + ADP <=> ATP + dGMP(2-) in the intracellular. ATP:dGMP phosphotransferase (EC 2.7.4.12, 2.7.4.8), encoded by KHP_0314.
- H2O + dGMP(2-) <=> 2'-deoxyguanosine + phosphate in the intracellular. 2'-Deoxyguanosine 5'-monophosphate phosphohydrolase (EC 3.1.3.2, 3.1.3.31, 3.1.3.5, 3.1.3.6, 3.6.1.11), encoded by KHP_0868.
- guanine + 2-deoxy-alpha-D-ribose 1-phosphate(2-) <=> 2'-deoxyguanosine + phosphate in the intracellular. Deoxyguanosine:orthophosphate ribosyltransferase (EC 2.4.2.1, 2.4.2.4), encoded by KHP_1075.
- H(+) + dGMP(2-) + ADP <=> ATP + 2'-deoxyguanosine in the intracellular. ATP:deoxyguanosine 5'-phosphotransferase (EC 2.7.1.113, 2.7.1.74), encoded by KHP_0868.
- H(+) + ATP + dGDP <=> dGTP(3-) + ADP in the intracellular. ATP:dGDP phosphotransferase (EC 2.7.4.6), encoded by KHP_0197.
- diphosphate(3-) + DNA <=> dGTP(3-) + DNA in the intracellular. Deoxyguanosine 5'-triphosphate:DNA deoxynucleotidyltransferase (DNA-directed) (EC 2.7.7.7), encoded by KHP_0413 or KHP_0608 or KHP_0816 or KHP_1127 or KHP_1143 or KHP_1311 or KHP_1321 or KHP_1400.
- pyruvate + dGTP(3-) <=> H(+) + dGDP + phosphoenolpyruvate in the intracellular. dGTP:pyruvate 2-O-phosphotransferase (EC 2.7.1.40), encoded by KHP_0197.
- pyruvate + ATP <=> H(+) + ADP + phosphoenolpyruvate in the intracellular. ATP:pyruvate 2-O-phosphotransferase (EC 2.7.1.40), encoded by KHP_0197 or KHP_0121.
- H(+) + pyruvate + GTP <=> H(+) + GDP(2-) + phosphoenolpyruvate in the intracellular. GTP:pyruvate 2-O-phosphotransferase (EC 2.7.1.40), encoded by KHP_0197.
- H(+) + IMP(2-) + L-aspartate(1-) + GTP <=> 2 H(+) + GDP(2-) + N(6)-(1,2-dicarboxylatoethyl)-AMP(4-) + phosphate in the intracellular. IMP:L-aspartate ligase (GDP-forming) (EC 6.3.4.4), encoded by KHP_0253.
- AMP + fumarate(2-) <=> N(6)-(1,2-dicarboxylatoethyl)-AMP(4-) in the intracellular. N6-(1,2-dicarboxyethyl)AMP AMP-lyase (fumarate-forming) (EC 4.3.2.2), encoded by KHP_1013.
- H(+) + GMP(3-) + ATP <=> GDP(2-) + ADP in the intracellular. ATP:GMP phosphotransferase (EC 2.7.4.8), encoded by KHP_0314.
- H(+) + GTP + ADP <=> ATP + GDP(2-) in the intracellular. ATP:GDP phosphotransferase (EC 2.7.4.6, 2.7.4.8), encoded by KHP_0197.
- adenine + 5-phosphoribosyl diphosphate <=> diphosphate(3-) + AMP in the intracellular. AMP:diphosphate phospho-D-ribosyltransferase (EC 2.4.2.7, 2.4.2.8), encoded by KHP_0746.
- 2 H(+) + diphosphate(3-) + GMP(3-) + AMP <=> NH4(+) + 5'-xanthylate(2-) + ATP in the intracellular. Xanthosine-5'-phosphate:ammonia ligase (AMP-forming) (EC 6.3.4.1, 6.3.5.2), encoded by KHP_0947.
- 2 H(+) + GMP(3-) + NADPH <=> IMP(2-) + NH4(+) + NADP(+) in the intracellular. inosine-5'-phosphate:NADP+ oxidoreductase (aminating) (EC 1.6.6.8, 1.7.1.7), encoded by KHP_0476.
- inosine + phosphate <=> IMP(2-) + H2O in the intracellular. Inosine 5'-monophosphate phosphohydrolase (EC 3.1.3.1, 3.1.3.31, 3.1.3.5), encoded by KHP_0868.
- H(+) + NADH(2-) + 5'-xanthylate(2-) <=> IMP(2-) + H2O + NAD(+) in the intracellular. IMP:NAD+ oxidoreductase (EC 1.1.1.205), encoded by KHP_0498.
- 2 H(+) + urea + H2O <=> CO(2) + 2 NH4(+) in the intracellular. Urea amidohydrolase (EC 3.5.1.5), encoded by KHP_0075 or KHP_0076.
- H2O + 5'-xanthylate(2-) + ATP + L-glutamine zwitterion <=> 2 H(+) + diphosphate(3-) + GMP(3-) + AMP + L-glutamate in the intracellular. Xanthosine-5'-phosphate:L-glutamine amido-ligase (AMP-forming) (EC 6.3.4.1, 6.3.5.2), encoded by KHP_0947.
- guanosine + phosphate <=> GMP(3-) + H2O in the intracellular. Guanosine 5'-monophosphate phosphohydrolase (EC 3.1.3.1, 3.1.3.2, 3.1.3.25, 3.1.3.31, 3.1.3.5, 3.1.3.6, 3.6.1.11), encoded by KHP_0868.
- guanine + 5-phosphoribosyl diphosphate <=> diphosphate(3-) + GMP(3-) in the intracellular. GMP:diphosphate 5-phospho-alpha-D-ribosyltransferase (EC 2.4.2.22, 2.4.2.7, 2.4.2.8), encoded by KHP_0591 or KHP_0746.
- 9H-xanthine + 5-phosphoribosyl diphosphate <=> diphosphate(3-) + 5'-xanthylate(2-) in the intracellular. XMP:pyrophosphate phosphoribosyltransferase (EC 2.4.2.22, 2.4.2.8), encoded by KHP_0591.
- H2O + 5'-xanthylate(2-) <=> xanthosine + phosphate in the intracellular. Xanthosine 5'-phosphate phosphohydrolase (EC 3.1.3.5), encoded by KHP_0868.
- 9H-xanthine + alpha-D-ribose 1-phosphate(2-) <=> xanthosine + phosphate in the intracellular. Xanthosine:orthophosphate ribosyltransferase (EC 2.4.2.-, 2.4.2.1), encoded by KHP_1075.
- ATP + ADP <=> ATP + ADP in the intracellular. ATP:ADP phosphatransferase (EC 2.4.2.12, 2.7.4.6, 3.6.4.10), encoded by KHP_0197.
- AMP + ATP <=> 2 ADP in the intracellular. ATP:AMP phosphotransferase (EC 2.7.4.3), encoded by KHP_0702.
- hypoxanthine + 2-deoxy-alpha-D-ribose 1-phosphate(2-) <=> phosphate + 2'-deoxyinosine in the intracellular. Deoxyinosine:orthophosphate ribosyltransferase (EC 2.4.2.1, 2.4.2.4), encoded by KHP_1075.
- H(+) + ATP + IDP <=> ITP(3-) + ADP in the intracellular. ATP:IDP phosphotransferase (EC 2.7.4.6), encoded by KHP_0197.
- 2 H(+) + guanosine 3',5'-bis(diphosphate) + phosphate <=> H(+) + guanosine 3'-diphosphate 5'-triphosphate + H2O in the intracellular. guanosine 3'-diphosphate 5'-triphosphate 5'-phosphohydrolase (EC 3.6.1.11, 3.6.1.40), encoded by KHP_0276.
- H(+) + AMP + guanosine 3'-diphosphate 5'-triphosphate <=> ATP + GTP in the intracellular. ATP:GTP 3'-diphosphotransferase (EC 2.7.6.5), encoded by KHP_0552.
- H2O + 2',3'-cyclic GMP <=> H(+) + 3'-GMP in the intracellular. 2',3'-Cyclic GMP 3'-nucleotidohydrolase (EC 3.1.4.16), encoded by KHP_0107.
- H2O + 2',3'-cyclic AMP <=> H(+) + 3'-AMP in the intracellular. 2',3'-Cyclic AMP 3'-nucleotidohydrolase (EC 3.1.4.16), encoded by KHP_0107.
- dIDP + ATP <=> dITP + ADP in the intracellular. ATP:dIDP phosphotransferase (EC 2.7.4.6), encoded by KHP_0197.
- H(+) + AMP + ADP <=> adenosine + ATP in the intracellular. ATP:adenosine 5'-phosphotransferase (EC 2.7.1.20, 2.7.1.74), encoded by KHP_0868.
- adenosine + phosphate <=> AMP + H2O in the intracellular. Adenosine 5'-monophosphate phosphohydrolase (EC 3.1.3.1, 3.1.3.2, 3.1.3.31, 3.1.3.5, 3.1.3.6, 3.6.1.11, 3.6.1.5, 3.6.1.9), encoded by KHP_0868.
- adenosine + phosphate <=> adenine + alpha-D-ribose 1-phosphate(2-) in the intracellular. Adenosine:phosphate alpha-D-ribosyltransferase (EC 2.4.2.1, 2.4.2.28), encoded by KHP_1075.
- H2O + adenosine <=> adenine + beta-D-ribose in the intracellular. Adenosine ribohydrolase (EC 3.2.2.1, 3.2.2.7, 3.2.2.8), encoded by KHP_1075.
- hypoxanthine + alpha-D-ribose 1-phosphate(2-) <=> inosine + phosphate in the intracellular. inosine:phosphate alpha-D-ribosyltransferase (EC 2.4.2.1, 2.4.2.15, 2.4.2.44), encoded by KHP_1075.
- guanine + alpha-D-ribose 1-phosphate(2-) <=> guanosine + phosphate in the intracellular. guanosine:phosphate alpha-D-ribosyltransferase (EC 2.4.2.1, 2.4.2.15), encoded by KHP_1075.

Genes: KHP_0584, KHP_1076, KHP_1171, KHP_0645, KHP_0991, KHP_1114, KHP_1013, KHP_1110, KHP_0551, KHP_1092, KHP_1186, KHP_0413, KHP_0608, KHP_0816, KHP_1127, KHP_1143, KHP_1311, KHP_1321, KHP_1400, KHP_0197, KHP_0702, KHP_0253, KHP_0868, KHP_0746, KHP_1075, KHP_0476, KHP_0498, KHP_0947, KHP_0314, KHP_0075, KHP_0076, KHP_0276, KHP_0552, KHP_0591, KHP_0107, KHP_0121